One subsystem of TannulataAnkara (maureencarey/paradigm), a genome-scale metabolic model of an organism or community that the file does not name: 17 reactions and 14 genes.
The model file names no subsystems; reactions are grouped by the subsystem or pathway that their identifiers have in BiGG, VMH, KEGG or MetaCyc, so a group may be only a fragment of its pathway.

- ATP + CoA + Propionate (n-C3:0) => ADP + Phosphate + Propanoyl-CoA in the cytosol. Acetate-CoA ligase (ADP-forming) (EC 6.2.1.13), encoded by TA07295-t26_1-p1. MetaNetX MNXR95221.
- H2O + Oxaloacetate + Propanoyl-CoA => 2-Methylcitrate + CoA + H+ in the cytosol. 2-methylcitrate synthase (EC 2.3.3.5), encoded by TA14450-t26_1-p1. Rhea 23780, 23783; KEGG R00931; MetaNetX MNXR101417.
- H+ + NADH + O2 + Phenylpropanoate => Cis-3-(3-carboxyethyl)-3,5-cyclohexadiene-1,2-diol + NAD+ in the cytosol. Phenylpropanoate Dioxygenase (EC 1.14.12.19), encoded by TA17660-t26_1-p1. Rhea 20360, 20358; MetaNetX MNXR103134.
- D Arabinose => D-Ribulose in the cytosol. L-fucose isomerase (EC 5.3.1.3), encoded by TA20735-t26_1-p1. Rhea 13850, 13852; KEGG R01577; MetaNetX MNXR95909.
- 3-(3-hydroxy-phenyl)propionate + H+ + NADH + O2 => 3-(2,3-Dihydroxyphenyl)propanoate + H2O + NAD+ in the cytosol. 3-(3-hydroxy-phenyl)propionate hydroxylase (EC 1.14.13.127), encoded by TA15760-t26_1-p1. Rhea 24787, 24788; KEGG R06786; MetaNetX MNXR94903.
- ATP + D-Fructose => ADP + D-Fructose 6-phosphate + H+ in the cytosol. Hexokinase (D-fructose:ATP) (EC 2.7.1.4, 2.7.1.1), encoded by TA19800-t26_1-p1. KEGG R00867; MetaNetX MNXR100614.
- ATP + D-Tagatose 6-phosphate => ADP + H+ + D-Tagatose 1,6-biphosphate in the cytosol. Phosphofructokinase (EC 2.7.1.56, 2.7.1.11, 2.7.1.144), encoded by TA13950-t26_1-p1. Rhea 12423, 12422; KEGG R03236; MetaNetX MNXR102509.
- D-Glucose 6-phosphate + UDPglucose => H+ + Alpha,alpha'-Trehalose 6-phosphate + UDP in the cytosol. Alpha,alpha-trehalose-phosphate synthase (UDP-forming) (EC 2.4.1.15), encoded by (TA20125-t26_1-p1 and TA20125-t26_1-p1 and TA20125-t26_1-p1) or TA20125-t26_1-p1. Rhea 18890, 18892; KEGG R00836, R06043; MetaNetX MNXR104927.
- H2O + Alpha,alpha'-Trehalose 6-phosphate => Phosphate + Trehalose in the cytosol. Trehalose-phosphatase (EC 3.1.3.12), encoded by (TA20125-t26_1-p1 and TA20125-t26_1-p1 and TA20125-t26_1-p1) or TA20125-t26_1-p1. Rhea 23421, 23422; KEGG R02778, R06228; MetaNetX MNXR104926.
- Trans-Cinnamate + H+ + NADH + O2 => Cis-3-(3-carboxyethenyl)-3,5-cyclohexadiene-1,2-diol + NAD+ in the cytosol. Cinnamate dioxygenase (EC 1.14.12.19), encoded by TA17660-t26_1-p1. Rhea 25060, 25059; KEGG R06783; MetaNetX MNXR96722.
- ATP + Glycerol => ADP + Glycerol 3-phosphate + H+ in the cytosol. Glycerol kinase (EC 2.7.1.30), encoded by TA14775-t26_1-p1. Rhea 21646, 21647; KEGG R00847; MetaNetX MNXR100348.
- Glycerol 3-phosphate + NADP+ => Dihydroxyacetone phosphate + H+ + NADPH in the cytosol. Glycerol-3-phosphate dehydrogenase (NADP) (EC 1.1.1.94), encoded by TA21330-t26_1-p1. Rhea 11098, 11096; KEGG R00844; MetaNetX MNXR99877.
- ATP + D-Mannose => ADP + H+ + D-Mannose 6-phosphate in the cytosol. Hexokinase (D-mannose:ATP) (EC 2.7.1.7, 2.7.1.1), encoded by TA19800-t26_1-p1. Rhea 11028, 11029; KEGG R01326; MetaNetX MNXR95795.
- D-Mannose 6-phosphate => D-Fructose 6-phosphate in the cytosol. Mannose-6-phosphate isomerase (EC 5.3.1.8), encoded by TA11125-t26_1-p1 or TA14300-t26_1-p1. KEGG R01819; MetaNetX MNXR101382.
- 3-hydroxycinnamic acid + H+ + NADH + O2 => 2,3-dihydroxicinnamic acid + H2O + NAD+ in the cytosol. 3-hydroxycinnamate hydroxylase (EC 1.14.13.127), encoded by TA15760-t26_1-p1. Rhea 27848, 27849; KEGG R06787; MetaNetX MNXR94893.
- D-tartrate => H2O + Oxaloacetate in the cytosol. D(-)-tartrate dehydratase (EC 4.2.1.81), encoded by TA03430-t26_1-p1. Rhea 18291, 18289; KEGG R00340; MetaNetX MNXR97802.
- D-Mannose 1-phosphate => D-Mannose 6-phosphate in the cytosol. Phosphomannomutase (EC 5.4.2.8), encoded by TA07020-t26_1-p1. Rhea 11143, 11141; KEGG R01818; MetaNetX MNXR101729.

Subsystem: Alternate Carbon Metabolism